mCADHealthy (ssbio/Alveolar-Macrophage): genome-scale metabolic model of an organism or community that the file does not name
File mCADHealthy.xml in the GitHub repository ssbio/Alveolar-Macrophage.

The model has 3752 reactions, 3287 metabolites and 0 genes. Metabolites by compartment: cytosol 3286, compartment i 1.
The model file names no subsystems; reactions are grouped by the subsystem or pathway that their identifiers have in BiGG, VMH, KEGG or MetaCyc, so a group may be only a fragment of its pathway.

Subsystems (reactions, genes):
- Reactions with no subsystem: 3009, 0
- Exchange and demand reactions: 733, 0
- Transport: 10, 0

Biomass reaction 'biomass_mac': 0.396559 'MAM01307c[c]' + 0.011499 'MAM03419c[c]' + 0.048664 'MAM01334c[c]' + 0.325725 'MAM01365c[c]' + 0.215408 'MAM01369c[c]' + 0.282759 'MAM01370c[c]' + 25.1735 'MAM01371c[c]' + 0.020931 'MAM01450c[c]' + 0.042373 'MAM01590c[c]' + 0.127154 'MAM01628c[c]' + 0.003668 'MAM00240c[c]' + 0.021495 'MAM01639c[c]' + 0.014937 'MAM01644c[c]' + 0.014937 'MAM01686c[c]' + 0.021495 'MAM01752c[c]' + 0.280437 'MAM01975c[c]' + 0.424429 'MAM01974c[c]' + 0.366948 'MAM01986c[c]' + 0.528028 'MAM01992c[c]' + 0.043711 'MAM02016c[c]' + 25.1735 'MAM02040c[c]' + 0.004851 'MAM02674c[c]' + 0.001222 'MAM02675c[c]' + 0.153863 'MAM02125c[c]' + 0.259535 'MAM02184c[c]' + 0.580614 'MAM02360c[c]' + 0.351852 'MAM02426c[c]' + 0.126574 'MAM02471c[c]' + 0.004737 'MAM02938c[c]' + 0.003853 'MAM02646c[c]' + 0.003742 'MAM02750c[c]' + 0.031527 'MAM02684c[c]' + 0.021107 'MAM02685c[c]' + 0.008918 'MAM02715c[c]' + 0.214247 'MAM02724c[c]' + 0.346627 'MAM02770c[c]' + 0.001025 'MAM02808c[c]' + 0.476684 'MAM02896c[c]' + 0.00705 'MAM02908c[c]' + 0.002742 'MAM02959c[c]' + 0.303661 'MAM02993c[c]' + 0.069674 'MAM03089c[c]' + 0.001362 'MAM02494c[c]' + 0.156185 'MAM03101c[c]' + 0.046025 'MAM03114c[c]' + 0.347207 'MAM03135c[c]' => 25.1735 'MAM01285c[c]' + 25.1735 'MAM02039c[c]' + 25.1735 'MAM02751c[c]'